Cardiolipin Biosynthesis CL(18:0/16:0/16:1(9Z)/18:2(9Z,12Z)) (SMP0212052)

Organism: Homo sapiens
Category: Metabolite Pathway / Metabolic

Summary
Cardiolipin (CL) is an important component of the inner mitochondrial membrane where it constitutes about 20% of the total lipid composition. It is essential for the optimal function of numerous enzymes that are involved in mitochondrial energy metabolism (Wikipedia). Cardiolipin biosynthesis occurs mainly in the mitochondria, but there also exists an alternative synthesis route for CDP-diacylglycerol that takes place in the endoplasmic reticulum. This second route may supplement this pathway. All membrane-localized enzymes are coloured dark green in the image. First, dihydroxyacetone phosphate (or glycerone phosphate) from glycolysis is used by the cytosolic enzyme glycerol-3-phosphate dehydrogenase [NAD(+)] to synthesize sn-glycerol 3-phosphate. Second, the mitochondrial outer membrane enzyme glycerol-3-phosphate acyltransferase esterifies an acyl-group to the sn-1 position of sn-glycerol 3-phosphate to form 1-acyl-sn-glycerol 3-phosphate (lysophosphatidic acid or LPA). Third, the enzyme 1-acyl-sn-glycerol-3-phosphate acyltransferase converts LPA into phosphatidic acid (PA or 1,2-diacyl-sn-glycerol 3-phosphate) by esterifying an acyl-group to the sn-2 position of the glycerol backbone. PA is then transferred to the inner mitochondrial membrane to continue cardiolipin synthesis. Fourth, magnesium-dependent phosphatidate cytidylyltransferase catalyzes the conversion of PA into CDP-diacylglycerol. Fifth, CDP-diacylglycerol--glycerol-3-phosphate 3-phosphatidyltransferase synthesizes phosphatidylglycerophosphate (PGP). Sixth, phosphatidylglycerophosphatase and protein-tyrosine phosphatase dephosphorylates PGP to form phosphatidylglycerol (PG). Last, cardiolipin synthase catalyzes the synthesis of cardiolipin by transferring a phosphatidyl group from a second CDP-diacylglycerol to PG. It requires a divalent metal cation cofactor.

Reactions among these elements
1. Cytidine triphosphate + PA(18:0/16:0) => Pyrophosphate + CDP-DG(18:0/16:0); catalysed by Phosphatidate cytidylyltransferase 2 (CDS2)
2. Dihydroxyacetone phosphate + NADH => Glycerol 3-phosphate + NAD; catalysed by Glycerol-3-phosphate dehydrogenase [NAD(+)], cytoplasmic (GPD1)
3. CDP-DG(18:0/16:0) + Glycerol 3-phosphate => PGP(18:0/16:0) + Cytidine monophosphate; catalysed by CDP-diacylglycerol--glycerol-3-phosphate 3-phosphatidyltransferase, mitochondrial (PGS1)

Proteins
Glycerol-3-phosphate dehydrogenase [NAD(+)], cytoplasmic (GPD1, P21695); 1-Acyl-sn-glycerol-3-phosphate acyltransferase epsilon (AGPAT5, Q9NUQ2); Phosphatidate cytidylyltransferase 2 (CDS2, O95674); CDP-diacylglycerol--glycerol-3-phosphate 3-phosphatidyltransferase, mitochondrial (PGS1, Q32NB8); Phosphatidylglycerophosphatase and protein-tyrosine phosphatase 1 (PTPMT1, Q8WUK0); Cardiolipin synthase (CRLS1, Q9UJA2); Glycerol-3-phosphate acyltransferase

Genes in the diagram
GPAM

Metabolites
CDP-DG(16:1(9Z)/18:2(9Z,12Z)); CDP-DG(18:0/16:0); Coenzyme A; Cytidine monophosphate; Cytidine triphosphate; Dihydroxyacetone phosphate; Glycerol 3-phosphate; Heptadecanoyl-CoA; Hydrogen Ion; LysoPA(18:0/0:0); NAD; NADH; PA(18:0/16:0); PG(16:0/16:0); PGP(18:0/16:0); Phosphate; Pyrophosphate; Water

References
PMID 16678169, PMID 21173190, PMID 22409430, PMID 18238778, PMID 24549054, PMID 7772607, PMID 14702039, PMID 17974005